Fatty acid biosynthesis in an organism or community that the file does not name
Subsystem of FNEB6-bin-10_model_KBase_model (celawson87/reverseEcology), a genome-scale metabolic model of an organism or community that the file does not name. It holds 37 reactions and 55 genes.
The model file names no subsystems; reactions are grouped by the subsystem or pathway that their identifiers have in BiGG, VMH, KEGG or MetaCyc, so a group may be only a fragment of its pathway.

- NADPH + 2 H+ + But-2-enoyl-[acyl-carrier protein] → NADP + Butyryl-ACP in the cytosol_0. Butyryl acyl carrier protein malonyl CoA C acyltransferasedecarboxylating oxoacyl and enoyl reducing and thioester hydrolysing (EC 1.3.1.10), encoded by FNEB6-bin-10.genome.CDS.11531 or FNEB6-bin-10.genome.CDS.11783.
- Butyryl-ACP + Malonyl-acyl-carrierprotein- → CO2 + 3-Oxohexanoyl-[acp] + ACP in the cytosol_0. butyryl acyl carrier protein malonyl acyl carrier protein C acyltransferase decarboxylating (EC 2.3.1.179, 2.3.1.180, 2.3.1.41), encoded by ((FNEB6-bin-10.genome.CDS.13672) and (FNEB6-bin-10.genome.CDS.12391 or FNEB6-bin-10.genome.CDS.12890)) or ((FNEB6-bin-10.genome.CDS.13734)) or ((FNEB6-bin-10.genome.CDS.12359)).
- NADP + D-3-Hydroxyhexanoyl-[acp] ⇌ NADPH + 3-Oxohexanoyl-[acp] in the cytosol_0. (3R)-3-Hydroxyhexanoyl-[acyl-carrier-protein]:NADP+ oxidoreductase (EC 1.1.1.100, 2.3.1.85, 2.3.1.86), encoded by ((FNEB6-bin-10.genome.CDS.14132 or FNEB6-bin-10.genome.CDS.11662 or FNEB6-bin-10.genome.CDS.8987 or FNEB6-bin-10.genome.CDS.13559 or FNEB6-bin-10.genome.CDS.12888 or FNEB6-bin-10.genome.CDS.9729 or FNEB6-bin-10.genome.CDS.8120 or FNEB6-bin-10.genome.CDS.9734 or FNEB6-bin-10.genome.CDS.7821 or FNEB6-bin-10.genome.CDS.14207 or FNEB6-bin-10.genome.CDS.12801 or FNEB6-bin-10.genome.CDS.9297 or FNEB6-bin-10.genome.CDS.13450 or FNEB6-bin-10.genome.CDS.9235 or FNEB6-bin-10.genome.CDS.12224 or FNEB6-bin-10.genome.CDS.8369 or FNEB6-bin-10.genome.CDS.10240 or FNEB6-bin-10.genome.CDS.12837)) or ((FNEB6-bin-10.genome.CDS.12074)).
- CoA + H+ + hexadecanoyl-acp ⇌ Palmitoyl-CoA + ACP in the cytosol_0. Acyl carrier protein acetyltransferase, encoded by FNEB6-bin-10.genome.CDS.12887.
- H+ + Malonyl-CoA + ACP ⇌ CoA + Malonyl-acyl-carrierprotein- in the cytosol_0. Malonyl CoA acyl carrier protein S malonyltransferase (EC 2.3.1.39, 2.3.1.85, 2.3.1.86), encoded by FNEB6-bin-10.genome.CDS.12887.
- H+ + Hexanoyl-ACP + Malonyl-acyl-carrierprotein- → CO2 + 3-oxooctanoyl-acp + ACP in the cytosol_0. hexanoyl acyl carrier protein malonyl acyl carrier protein C acyltransferase decarboxylating (EC 2.3.1.179, 2.3.1.180, 2.3.1.41), encoded by ((FNEB6-bin-10.genome.CDS.13672) and (FNEB6-bin-10.genome.CDS.12391 or FNEB6-bin-10.genome.CDS.12890)) or ((FNEB6-bin-10.genome.CDS.13734)) or ((FNEB6-bin-10.genome.CDS.12359)).
- NADP + (R)-3-Hydroxyoctanoyl-[acyl-carrier protein] ⇌ NADPH + H+ + 3-oxooctanoyl-acp in the cytosol_0. (3R)-3-Hydroxyoctanoyl-[acyl-carrier-protein]:NADP+ oxidoreductase (EC 1.1.1.100, 2.3.1.85, 2.3.1.86), encoded by ((FNEB6-bin-10.genome.CDS.12801 or FNEB6-bin-10.genome.CDS.9297 or FNEB6-bin-10.genome.CDS.12224 or FNEB6-bin-10.genome.CDS.8369 or FNEB6-bin-10.genome.CDS.12837 or FNEB6-bin-10.genome.CDS.10240 or FNEB6-bin-10.genome.CDS.13450 or FNEB6-bin-10.genome.CDS.9235 or FNEB6-bin-10.genome.CDS.9734 or FNEB6-bin-10.genome.CDS.7821 or FNEB6-bin-10.genome.CDS.14207 or FNEB6-bin-10.genome.CDS.9729 or FNEB6-bin-10.genome.CDS.12888 or FNEB6-bin-10.genome.CDS.8120 or FNEB6-bin-10.genome.CDS.13559 or FNEB6-bin-10.genome.CDS.14132 or FNEB6-bin-10.genome.CDS.8987 or FNEB6-bin-10.genome.CDS.11662)) or ((FNEB6-bin-10.genome.CDS.12074)).
- H2O + Octanoyl-ACP ⇌ H+ + octanoate + ACP in the cytosol_0. fatty-acyl-ACP hydrolase (EC 3.1.2.-, 3.1.2.14), encoded by FNEB6-bin-10.genome.CDS.12022.
- Acetyl-CoA + ACP ⇌ CoA + Acetyl-ACP in the cytosol_0. acetyl-CoA:[acyl-carrier-protein] S-acetyltransferase (EC 2.3.1.179, 2.3.1.180, 2.3.1.38), encoded by (FNEB6-bin-10.genome.CDS.13672) and (FNEB6-bin-10.genome.CDS.12391 or FNEB6-bin-10.genome.CDS.12890).
- Malonyl-acyl-carrierprotein- + Acetyl-ACP → CO2 + Acetoacetyl-ACP + ACP in the cytosol_0. Acyl acyl carrier protein malonyl acyl carrier protein C acyltransferase decarboxylating (EC 2.3.1.179, 2.3.1.180, 2.3.1.41), encoded by ((FNEB6-bin-10.genome.CDS.12391 or FNEB6-bin-10.genome.CDS.12890) and (FNEB6-bin-10.genome.CDS.13672)) or ((FNEB6-bin-10.genome.CDS.13734)) or ((FNEB6-bin-10.genome.CDS.12359)).
- NADP + (R)-3-Hydroxybutanoyl-[acyl-carrier protein] ⇌ NADPH + Acetoacetyl-ACP in the cytosol_0. (3R)-3-Hydroxybutanoyl-[acyl-carrier protein]:NADP+ oxidoreductase (EC 1.1.1.100, 2.3.1.85, 2.3.1.86), encoded by ((FNEB6-bin-10.genome.CDS.9235 or FNEB6-bin-10.genome.CDS.13450 or FNEB6-bin-10.genome.CDS.10240 or FNEB6-bin-10.genome.CDS.12837 or FNEB6-bin-10.genome.CDS.12224 or FNEB6-bin-10.genome.CDS.8369 or FNEB6-bin-10.genome.CDS.9297 or FNEB6-bin-10.genome.CDS.12801 or FNEB6-bin-10.genome.CDS.14207 or FNEB6-bin-10.genome.CDS.7821 or FNEB6-bin-10.genome.CDS.9734 or FNEB6-bin-10.genome.CDS.8120 or FNEB6-bin-10.genome.CDS.12888 or FNEB6-bin-10.genome.CDS.9729 or FNEB6-bin-10.genome.CDS.11662 or FNEB6-bin-10.genome.CDS.8987 or FNEB6-bin-10.genome.CDS.14132 or FNEB6-bin-10.genome.CDS.13559)) or ((FNEB6-bin-10.genome.CDS.12074)).
- H2O + Decanoyl-ACP ⇌ H+ + Decanoate + ACP in the cytosol_0. fatty-acyl-ACP hydrolase (EC 3.1.2.-, 3.1.2.14), encoded by FNEB6-bin-10.genome.CDS.12022.
- Decanoyl-ACP + Malonyl-acyl-carrierprotein- → CO2 + 3-oxododecanoyl-acp + ACP in the cytosol_0. Decanoyl acyl carrier protein malonyl acyl carrier protein C acyltransferase decarboxylating (EC 2.3.1.179, 2.3.1.180, 2.3.1.41), encoded by ((FNEB6-bin-10.genome.CDS.12890 or FNEB6-bin-10.genome.CDS.12391) and (FNEB6-bin-10.genome.CDS.13672)) or ((FNEB6-bin-10.genome.CDS.13734)) or ((FNEB6-bin-10.genome.CDS.12359)).
- NADP + D-3-Hydroxydodecanoyl-[acp] ⇌ NADPH + 3-oxododecanoyl-acp in the cytosol_0. (3R)-3-Hydroxydodecanoyl-[acyl-carrier-protein]:NADP+ oxidoreductase (EC 1.1.1.100, 2.3.1.85, 2.3.1.86), encoded by ((FNEB6-bin-10.genome.CDS.9235 or FNEB6-bin-10.genome.CDS.13450 or FNEB6-bin-10.genome.CDS.10240 or FNEB6-bin-10.genome.CDS.12837 or FNEB6-bin-10.genome.CDS.12224 or FNEB6-bin-10.genome.CDS.8369 or FNEB6-bin-10.genome.CDS.9297 or FNEB6-bin-10.genome.CDS.12801 or FNEB6-bin-10.genome.CDS.14207 or FNEB6-bin-10.genome.CDS.7821 or FNEB6-bin-10.genome.CDS.9734 or FNEB6-bin-10.genome.CDS.8120 or FNEB6-bin-10.genome.CDS.12888 or FNEB6-bin-10.genome.CDS.9729 or FNEB6-bin-10.genome.CDS.11662 or FNEB6-bin-10.genome.CDS.8987 or FNEB6-bin-10.genome.CDS.14132 or FNEB6-bin-10.genome.CDS.13559)) or ((FNEB6-bin-10.genome.CDS.12074)).
- Dodecanoyl-ACP + Malonyl-acyl-carrierprotein- → CO2 + 3-oxotetradecanoyl-acp + ACP in the cytosol_0. dodecanoyl acyl carrier protein malonyl acyl carrier protein C acyltransferase decarboxylating (EC 2.3.1.179, 2.3.1.180, 2.3.1.41), encoded by ((FNEB6-bin-10.genome.CDS.12391 or FNEB6-bin-10.genome.CDS.12890) and (FNEB6-bin-10.genome.CDS.13672)) or ((FNEB6-bin-10.genome.CDS.13734)) or ((FNEB6-bin-10.genome.CDS.12359)).
- NADP + HMA ⇌ NADPH + 3-oxotetradecanoyl-acp in the cytosol_0. 3R 3 Hydroxytetradecanoyl acyl carrier protein NADP oxidoreductase (EC 1.1.1.100, 2.3.1.85, 2.3.1.86), encoded by ((FNEB6-bin-10.genome.CDS.11662 or FNEB6-bin-10.genome.CDS.8987 or FNEB6-bin-10.genome.CDS.14132 or FNEB6-bin-10.genome.CDS.13559 or FNEB6-bin-10.genome.CDS.8120 or FNEB6-bin-10.genome.CDS.12888 or FNEB6-bin-10.genome.CDS.9729 or FNEB6-bin-10.genome.CDS.14207 or FNEB6-bin-10.genome.CDS.7821 or FNEB6-bin-10.genome.CDS.9734 or FNEB6-bin-10.genome.CDS.9235 or FNEB6-bin-10.genome.CDS.13450 or FNEB6-bin-10.genome.CDS.10240 or FNEB6-bin-10.genome.CDS.12837 or FNEB6-bin-10.genome.CDS.12224 or FNEB6-bin-10.genome.CDS.8369 or FNEB6-bin-10.genome.CDS.9297 or FNEB6-bin-10.genome.CDS.12801)) or ((FNEB6-bin-10.genome.CDS.12074)).
- Myristoyl-ACP + Malonyl-acyl-carrierprotein- → CO2 + 3-oxohexadecanoyl-acp + ACP in the cytosol_0. Tetradecanoyl acyl carrier protein malonyl acyl carrier protein C acyltransferase decarboxylating (EC 2.3.1.179, 2.3.1.180, 2.3.1.41), encoded by ((FNEB6-bin-10.genome.CDS.12391 or FNEB6-bin-10.genome.CDS.12890) and (FNEB6-bin-10.genome.CDS.13672)) or ((FNEB6-bin-10.genome.CDS.13734)) or ((FNEB6-bin-10.genome.CDS.12359)).
- NADP + R-3-hydroxypalmitoyl-acyl-carrierprotein- ⇌ NADPH + 3-oxohexadecanoyl-acp in the cytosol_0. (3R)-3-Hydroxypalmitoyl-[acyl-carrier-protein]:NADP+ oxidoreductase (EC 1.1.1.100, 2.3.1.85, 2.3.1.86), encoded by ((FNEB6-bin-10.genome.CDS.8120 or FNEB6-bin-10.genome.CDS.9729 or FNEB6-bin-10.genome.CDS.12888 or FNEB6-bin-10.genome.CDS.13559 or FNEB6-bin-10.genome.CDS.8987 or FNEB6-bin-10.genome.CDS.11662 or FNEB6-bin-10.genome.CDS.14132 or FNEB6-bin-10.genome.CDS.12837 or FNEB6-bin-10.genome.CDS.10240 or FNEB6-bin-10.genome.CDS.8369 or FNEB6-bin-10.genome.CDS.12224 or FNEB6-bin-10.genome.CDS.9235 or FNEB6-bin-10.genome.CDS.13450 or FNEB6-bin-10.genome.CDS.9297 or FNEB6-bin-10.genome.CDS.12801 or FNEB6-bin-10.genome.CDS.14207 or FNEB6-bin-10.genome.CDS.7821 or FNEB6-bin-10.genome.CDS.9734)) or ((FNEB6-bin-10.genome.CDS.12074)).
- Octanoyl-ACP + Malonyl-acyl-carrierprotein- → CO2 + 3-oxodecanoyl-acp + ACP in the cytosol_0. Octanoyl acyl carrier protein malonyl acyl carrier protein C acyltransferase decarboxylating (EC 2.3.1.179, 2.3.1.180, 2.3.1.41), encoded by ((FNEB6-bin-10.genome.CDS.12890 or FNEB6-bin-10.genome.CDS.12391) and (FNEB6-bin-10.genome.CDS.13672)) or ((FNEB6-bin-10.genome.CDS.13734)) or ((FNEB6-bin-10.genome.CDS.12359)).
- NADP + (R)-3-Hydroxydecanoyl-[acyl-carrier protein] ⇌ NADPH + H+ + 3-oxodecanoyl-acp in the cytosol_0. (3R)-3-Hydroxydecanoyl-[acyl-carrier-protein]:NADP+ oxidoreductase (EC 1.1.1.100, 2.3.1.85, 2.3.1.86), encoded by ((FNEB6-bin-10.genome.CDS.11662 or FNEB6-bin-10.genome.CDS.8987 or FNEB6-bin-10.genome.CDS.14132 or FNEB6-bin-10.genome.CDS.13559 or FNEB6-bin-10.genome.CDS.12888 or FNEB6-bin-10.genome.CDS.9729 or FNEB6-bin-10.genome.CDS.8120 or FNEB6-bin-10.genome.CDS.9734 or FNEB6-bin-10.genome.CDS.14207 or FNEB6-bin-10.genome.CDS.7821 or FNEB6-bin-10.genome.CDS.9297 or FNEB6-bin-10.genome.CDS.12801 or FNEB6-bin-10.genome.CDS.9235 or FNEB6-bin-10.genome.CDS.13450 or FNEB6-bin-10.genome.CDS.10240 or FNEB6-bin-10.genome.CDS.12837 or FNEB6-bin-10.genome.CDS.12224 or FNEB6-bin-10.genome.CDS.8369)) or ((FNEB6-bin-10.genome.CDS.12074)).
- NADPH + H+ + 3-Oxostearoyl-[acp] ⇌ NADP + 3-Hydroxystearoyl-[acp] in the cytosol_0. 3oxoacyl-acp reductase (c18:0) (EC 1.1.1.100), encoded by FNEB6-bin-10.genome.CDS.12074.
- NADH + 2 H+ + (2E)-Dodecenoyl-[acp] → NAD + Dodecanoyl-ACP in the cytosol_0. Dodecanoyl acyl carrier protein malonyl CoA C acyltransferasedecarboxylating oxoacyl and enoyl reducing (EC 1.3.1.9, 2.3.1.86), encoded by FNEB6-bin-10.genome.CDS.9418.
- NADPH + 2 H+ + (2E)-Tetradecenoyl-[acp] → NADP + Myristoyl-ACP in the cytosol_0. Tetradecanoyl acyl carrier protein malonyl CoA C acyltransferasedecarboxylating oxoacyl and enoyl reducing and thioester hydrolysing (EC 1.3.1.10, 2.3.1.85), encoded by FNEB6-bin-10.genome.CDS.11783 or FNEB6-bin-10.genome.CDS.11531.
- NADH + 2 H+ + (2E)-Decenoyl-[acp] → NAD + Decanoyl-ACP in the cytosol_0. Decanoyl acyl carrier protein malonyl CoA C acyltransferasedecarboxylating oxoacyl and enoyl reducing (EC 1.3.1.9, 2.3.1.86), encoded by FNEB6-bin-10.genome.CDS.9418.
- NADPH + 2 H+ + (2E)-Decenoyl-[acp] → NADP + Decanoyl-ACP in the cytosol_0. Decanoyl acyl carrier protein malonyl CoA C acyltransferasedecarboxylating oxoacyl and enoyl reducing and thioester hydrolysing (EC 1.3.1.10, 2.3.1.85), encoded by FNEB6-bin-10.genome.CDS.11783 or FNEB6-bin-10.genome.CDS.11531.
- NADH + 2 H+ + But-2-enoyl-[acyl-carrier protein] → NAD + Butyryl-ACP in the cytosol_0. Butyryl acyl carrier protein malonyl CoA C acyltransferasedecarboxylating oxoacyl and enoyl reducing (EC 1.3.1.9, 2.3.1.86), encoded by FNEB6-bin-10.genome.CDS.9418.
- NADH + H+ + (2E)-Octadecenoyl-[acp] ⇌ NAD + Stearoyl-[acyl-carrier protein] in the cytosol_0. rxn07579 (EC 1.3.1.-, 1.3.1.9), encoded by FNEB6-bin-10.genome.CDS.9418.
- NADPH + H+ + (2E)-Hexenoyl-[acp] → NADP + Hexanoyl-ACP in the cytosol_0. Hexanoyl acyl carrier protein oxoacyl and enoyl reducing and thioester hydrolysing (EC 1.3.1.10, 1.3.1.39, 2.3.1.85), encoded by FNEB6-bin-10.genome.CDS.11783 or FNEB6-bin-10.genome.CDS.11531.
- NADH + H+ + (2E)-Octenoyl-[acp] → NAD + Octanoyl-ACP in the cytosol_0. Octanoyl acyl carrier protein malonyl CoA C acyltransferasedecarboxylating oxoacyl and enoyl reducing (EC 1.3.1.9, 2.3.1.86), encoded by FNEB6-bin-10.genome.CDS.9418.
- ATP + CoA + Palmitate → PPi + AMP + H+ + Palmitoyl-CoA in the cytosol_0. Palmitate:CoA ligase (AMP-forming) (EC 6.2.1.3), encoded by FNEB6-bin-10.genome.CDS.12853 or FNEB6-bin-10.genome.CDS.8368 or FNEB6-bin-10.genome.CDS.8970 or FNEB6-bin-10.genome.CDS.9786 or FNEB6-bin-10.genome.CDS.13321 or FNEB6-bin-10.genome.CDS.11502 or FNEB6-bin-10.genome.CDS.9874 or FNEB6-bin-10.genome.CDS.13217 or FNEB6-bin-10.genome.CDS.7570 or FNEB6-bin-10.genome.CDS.11541 or FNEB6-bin-10.genome.CDS.9620 or FNEB6-bin-10.genome.CDS.11708 or FNEB6-bin-10.genome.CDS.9621 or FNEB6-bin-10.genome.CDS.9705 or FNEB6-bin-10.genome.CDS.13345 or FNEB6-bin-10.genome.CDS.9240 or FNEB6-bin-10.genome.CDS.8837 or FNEB6-bin-10.genome.CDS.12598 or FNEB6-bin-10.genome.CDS.11522 or FNEB6-bin-10.genome.CDS.11711 or FNEB6-bin-10.genome.CDS.11585 or FNEB6-bin-10.genome.CDS.9987 or FNEB6-bin-10.genome.CDS.9704 or FNEB6-bin-10.genome.CDS.14050.
- NADPH + H+ + (2E)-Hexadecenoyl-[acp] → NADP + hexadecanoyl-acp in the cytosol_0. Hexadecanoyl acyl carrier protein malonyl CoA C acyltransferasedecarboxylating oxoacyl and enoyl reducing and thioester hydrolysing (EC 1.3.1.10, 2.3.1.85), encoded by FNEB6-bin-10.genome.CDS.11531 or FNEB6-bin-10.genome.CDS.11783.
- ATP + Acetyl-CoA + H2CO3 ⇌ ADP + Phosphate + H+ + Malonyl-CoA in the cytosol_0. Acetyl-CoA:carbon-dioxide ligase (ADP-forming) (EC 6.4.1.2), encoded by ((FNEB6-bin-10.genome.CDS.8518)) or ((FNEB6-bin-10.genome.CDS.12769 or FNEB6-bin-10.genome.CDS.8518)).
- NADPH + 2 H+ + (2E)-Dodecenoyl-[acp] → NADP + Dodecanoyl-ACP in the cytosol_0. Dodecanoyl acyl carrier protein malonyl CoA C acyltransferasedecarboxylating oxoacyl and enoyl reducing and thioester hydrolysing (EC 1.3.1.10, 1.3.1.39, 2.3.1.85), encoded by FNEB6-bin-10.genome.CDS.11531 or FNEB6-bin-10.genome.CDS.11783.
- NADH + H+ + (2E)-Hexadecenoyl-[acp] → NAD + hexadecanoyl-acp in the cytosol_0. Hexadecanoyl acyl carrier protein malonyl CoA C acyltransferasedecarboxylating oxoacyl and enoyl reducing (EC 1.3.1.9, 2.3.1.86), encoded by FNEB6-bin-10.genome.CDS.9418.
- NADH + 2 H+ + (2E)-Tetradecenoyl-[acp] → NAD + Myristoyl-ACP in the cytosol_0. Tetradecanoyl acyl carrier protein malonyl CoA C acyltransferasedecarboxylating oxoacyl and enoyl reducing (EC 1.3.1.9, 2.3.1.86), encoded by FNEB6-bin-10.genome.CDS.9418.
- NADPH + H+ + (2E)-Octenoyl-[acp] → NADP + Octanoyl-ACP in the cytosol_0. Octanoyl acyl carrier protein malonyl CoA C acyltransferasedecarboxylating oxoacyl and enoyl reducing and thioester hydrolysing (EC 1.3.1.10, 1.3.1.39, 2.3.1.85), encoded by FNEB6-bin-10.genome.CDS.11531 or FNEB6-bin-10.genome.CDS.11783.
- NADH + H+ + (2E)-Hexenoyl-[acp] → NAD + Hexanoyl-ACP in the cytosol_0. Hexanoyl acyl carrier protein malonyl CoA C acyltransferasedecarboxylating oxoacyl and enoyl reducing (EC 1.3.1.9, 2.3.1.86), encoded by FNEB6-bin-10.genome.CDS.9418.